One subsystem of SRR9220400.asm1 (Gibbons-Lab/2021_microbiome_course_data), a genome-scale metabolic model of an organism or community that the file does not name: 3 reactions and 11 genes.
The model file names no subsystems; reactions are grouped by the subsystem or pathway that their identifiers have in BiGG, VMH, KEGG or MetaCyc, so a group may be only a fragment of its pathway.

1. HYDA1
   Hydrogen [extracellular space] + 2 H+ [cytosol] + Menaquinone 6 [cytosol] -> 2 H+ [extracellular space] + Menaquinol 6 [cytosol]
   Genes: k141_124_93 and k141_124_95 and k141_124_96

2. NADPHQR
   H+ + Menaquinone 6 + Nicotinamide adenine dinucleotide phosphate - reduced -> Menaquinol 6 + Nicotinamide adenine dinucleotide phosphate  (cytosol)
   Genes: k141_177_21

3. NDH 1
   3 H+ [cytosol] + Menaquinone 6 [cytosol] + Nicotinamide adenine dinucleotide phosphate - reduced [cytosol] -> 2 H+ [extracellular space] + Menaquinol 6 [cytosol] + Nicotinamide adenine dinucleotide phosphate [cytosol]
   Genes: k141_115_188 and k141_115_189 and k141_115_190 and k141_115_194 and k141_115_198 and k141_122_2 and k141_122_3

Genes: k141_124_93, k141_124_95, k141_124_96, k141_177_21, k141_115_188, k141_115_189, k141_115_190, k141_115_194, k141_115_198, k141_122_2, k141_122_3

Subsystem: Respiratory chain